One subsystem of SRR9206077.asm1 (Gibbons-Lab/2021_microbiome_course_data), a genome-scale metabolic model of an organism or community that the file does not name: 8 reactions and 11 genes.
The model file names no subsystems; reactions are grouped by the subsystem or pathway that their identifiers have in BiGG, VMH, KEGG or MetaCyc, so a group may be only a fragment of its pathway.

- ATP + D-Galactose -> ADP + D-Galactose 6-phosphate + H+ in the cytosol. A6PAG, encoded by k141_11_17.
- ATP + Beta D-Galactose -> ADP + D-Galactose 6-phosphate + H+ in the cytosol. A6PAG2, encoded by k141_11_17.
- CTP + D-Fructose 6-phosphate -> CDP + D-Fructose 1,6-bisphosphate + H+ in the cytosol. CD6P, encoded by k141_26_182.
- D-Fructose 1-phosphate <-> Dihydroxyacetone phosphate + D-Glyceraldehyde in the cytosol. D Fructose 1 phosphate D glyceraldehyde 3 phosphate lyase (EC 4.1.2.13), encoded by k141_21_32. Rhea 30851, 30852; KEGG R02568; MetaNetX MNXR99460.
- D-Fructose 6-phosphate + ITP -> D-Fructose 1,6-bisphosphate + H+ + IDP in the cytosol. ID6P, encoded by k141_26_182.
- GTP + H+ + D-Mannose 1-phosphate -> GDP-D-mannose + Diphosphate in the cytosol. Mannose 1 phosphate guanylyltransferase (EC 2.7.7.13), encoded by k141_16_23 or k141_51_18 or k141_56_164 or k141_56_177. Rhea 15229, 15230; KEGG R00885; MetaNetX MNXR101375.
- NAD+ + D-Sorbitol -> D-Fructose + H+ + NADH in the cytosol. D sorbitol dehydrogenase  D fructose producing (EC 1.1.1.14, 1.1.1.15), encoded by k141_132_151 or k141_134_4 or k141_67_6 or k141_94_116. Rhea 33031, 33032; KEGG R00875; MetaNetX MNXR104283.
- D-Fructose 6-phosphate + UTP -> D-Fructose 1,6-bisphosphate + H+ + UDP in the cytosol. UTP:D-fructose-6-phosphate 1-phosphotransferase EC:2.7.1.11, encoded by k141_26_182. MetaNetX MNXR105312.

Genes: k141_11_17, k141_26_182, k141_21_32, k141_16_23, k141_51_18, k141_56_164, k141_56_177, k141_132_151, k141_134_4, k141_67_6, k141_94_116

Subsystem: Fructose and mannose metabolism